One subsystem of AGORA2 Tyzzerella nov ERR171258, a genome-scale metabolic model of Tyzzerella nov ERR171258, version 2.01: 18 reactions and 13 genes.

reaction | equation | compartment | EC | gene rule | PMID
1,4-beta-D-Glucan glucohydrolase | cellobiose + H2O => 2 D-glucose | cytosol | 3.2.1.21 | ERR171258.contigs.RAST.CDS.96 or ERR171258.contigs.RAST.CDS.2692 or ERR171258.contigs.RAST.CDS.97 | -
beta-glucosidase (methyl-alpha-D-glucoside) | H2O + alpha-Methyl-D-glucoside <=> D-glucose + methanol | cytosol | 3.2.1.21 | ERR171258.contigs.RAST.CDS.2692 or ERR171258.contigs.RAST.CDS.96 or ERR171258.contigs.RAST.CDS.97 | -
beta-glucosidase | H2O + beta-Methylglucoside <=> D-glucose + methanol | cytosol | 3.2.1.21 | ERR171258.contigs.RAST.CDS.96 or ERR171258.contigs.RAST.CDS.2692 or ERR171258.contigs.RAST.CDS.97 | -
Maltodextrin glucosidase (dextrin) | Dextrin + 5 H2O => 6 D-glucose | cytosol | 3.2.1.20 | ERR171258.contigs.RAST.CDS.1552 or ERR171258.contigs.RAST.CDS.1114 | -
beta-fructofuranosidase | H2O + Sucrose 6-phosphate => D-Fructose + D-Glucose 6-phosphate | cytosol | 3.2.1.26 | ERR171258.contigs.RAST.CDS.732 or ERR171258.contigs.RAST.CDS.1692 or ERR171258.contigs.RAST.CDS.674 | -
glycogen synthase (ADPGlc) | ADP alpha-D-glucoside(2-) => ADP + Glycogen + H+ | cytosol | 2.4.1.21 | ERR171258.contigs.RAST.CDS.1272 | -
glycogen phosphorylase | Glycogen + phosphate => D-Glucose 1-phosphate | cytosol | - | ERR171258.contigs.RAST.CDS.1111 or ERR171258.contigs.RAST.CDS.2029 | -
Isomaltose 6-alpha-D-glucanohydrolase | H2O + Isomaltose, Brachiose => 2 D-glucose | cytosol | 3.2.1.10 | ERR171258.contigs.RAST.CDS.1114 or ERR171258.contigs.RAST.CDS.1552 | -
Amylomaltase (maltotriose) | Maltose + maltotriose => D-glucose + Maltotetraose | cytosol | 2.4.1.25 | ERR171258.contigs.RAST.CDS.355 or ERR171258.contigs.RAST.CDS.1112 | -
Amylomaltase (maltotetraose) | Maltose + Maltotetraose => D-glucose + maltopentaose | cytosol | 2.4.1.25 | ERR171258.contigs.RAST.CDS.355 or ERR171258.contigs.RAST.CDS.1112 | -
Amylomaltase (maltopentaose) | Maltose + maltopentaose => D-glucose + Maltohexaose | cytosol | 2.4.1.25 | ERR171258.contigs.RAST.CDS.355 or ERR171258.contigs.RAST.CDS.1112 | -
Amylomaltase (maltohexaose) | Maltose + Maltohexaose => D-glucose + maltoheptaose | cytosol | 2.4.1.25 | ERR171258.contigs.RAST.CDS.355 or ERR171258.contigs.RAST.CDS.1112 | -
Maltodextrin glucosidase (maltoheptaose) | H2O + maltoheptaose => D-glucose + Maltohexaose | cytosol | 3.2.1.1 | ERR171258.contigs.RAST.CDS.1114 or ERR171258.contigs.RAST.CDS.1552 | -
Maltodextrin glucosidase (maltohexaose) | H2O + Maltohexaose => D-glucose + maltopentaose | cytosol | 3.2.1.1 | ERR171258.contigs.RAST.CDS.1552 or ERR171258.contigs.RAST.CDS.1114 | -
Maltodextrin glucosidase (maltopentaose) | H2O + maltopentaose => D-glucose + Maltotetraose | cytosol | 3.2.1.1 | ERR171258.contigs.RAST.CDS.1552 or ERR171258.contigs.RAST.CDS.1114 | -
Maltodextrin glucosidase (maltotetraose) | H2O + Maltotetraose => D-glucose + maltotriose | cytosol | 3.2.1.1 | ERR171258.contigs.RAST.CDS.1552 or ERR171258.contigs.RAST.CDS.1114 | -
Maltodextrin Glucosidase (Maltotriose) | H2O + maltotriose => D-glucose + Maltose | cytosol | 3.2.1.20 | ERR171258.contigs.RAST.CDS.1552 or ERR171258.contigs.RAST.CDS.1114 | -
Alpha-Glucosidase | H2O + Maltose => 2 D-glucose | cytosol | 3.2.1.20 | ERR171258.contigs.RAST.CDS.1552 or ERR171258.contigs.RAST.CDS.1114 | -

Subsystem: Starch and sucrose metabolism